One subsystem of AGORA2 Sarcina nov ERR1204023, a genome-scale metabolic model of Sarcina nov ERR1204023, version 2.01: 13 reactions and 14 genes.

1. 5-deoxyadenosine nuclosidase
   5-Deoxyadenosine + H2O => 5-deoxyribose + Adenine  (cytosol)

2. Adenosylmethionine Decarboxylase, EC 4.1.1.50
   S-Adenosyl-L-methionine + H+ => S-Adenosylmethioninamine + CO2  (cytosol)
   Genes: ERR1204023.contigs.RAST.CDS.1028

3. Arginine deiminase, EC 3.5.3.6
   L-arginine + H2O => L-citrulline + Ammonium  (cytosol)
   Genes: ERR1204023.contigs.RAST.CDS.835

4. arginine decarboxylase, EC 4.1.1.19
   L-arginine + H+ => agmatinium(2+) + CO2  (cytosol)
   Genes: ERR1204023.contigs.RAST.CDS.1027

5. agmatinase, EC 3.5.3.11
   agmatinium(2+) + H2O => Putrescine + Urea  (cytosol)
   Genes: ERR1204023.contigs.RAST.CDS.1025

6. Carbamate kinase, EC 2.7.2.2
   ATP + CO2 + Ammonium <=> ADP + Carbamoyl phosphate + 2 H+  (cytosol)
   Genes: ERR1204023.contigs.RAST.CDS.838

7. L-Erythro-4-Hydroxyglutamate:2-Oxoglutarate Aminotransferase, EC 2.6.1.1
   2-Oxoglutarate + erythro-4-hydroxy-L-glutamate(1-) => 4-hydroxy-2-oxoglutarate(2-) + L-glutamate  (cytosol)
   Genes: ERR1204023.contigs.RAST.CDS.2517 or ERR1204023.contigs.RAST.CDS.2389 or ERR1204023.contigs.RAST.CDS.1825

8. 2-dehydro-3-deoxy-phosphogluconate aldolase, EC 4.1.2.14
   4-hydroxy-2-oxoglutarate(2-) <=> glyoxylate + Pyruvate  (cytosol)
   Genes: ERR1204023.contigs.RAST.CDS.818 and ERR1204023.contigs.RAST.CDS.818

9. glutamate 5-kinase, EC 2.7.2.11
   ATP + L-glutamate => ADP + L-Glutamate 5-phosphate  (cytosol)
   Genes: ERR1204023.contigs.RAST.CDS.344

10. Glutamate-5-semialdehyde dehydrogenase, reversible, EC 1.2.1.41
   L-Glutamate 5-phosphate + H+ + NADPH <=> L-Glutamate 5-semialdehyde + NADP+ + phosphate  (cytosol)
   Genes: ERR1204023.contigs.RAST.CDS.345

11. methylthioadenosine nucleosidase, EC 3.2.2.16
   5-Methylthioadenosine + H2O => 5-Methylthio-D-ribose + Adenine  (cytosol)
   Genes: (ERR1204023.contigs.RAST.CDS.2865 or ERR1204023.contigs.RAST.CDS.185) and (ERR1204023.contigs.RAST.CDS.185 or ERR1204023.contigs.RAST.CDS.2865)

12. L-ProlineNADP+ 5-oxidoreductase, EC 1.5.1.2
   NADP+ + L-proline <=> 1-Pyrroline-5-carboxylate + 2 H+ + NADPH  (cytosol)
   Genes: ERR1204023.contigs.RAST.CDS.442

13. L-ProlineNAD+ 5-Oxidoreductase, EC 1.5.1.2, 1.5.99.8
   NAD+ + L-proline => 1-Pyrroline-5-carboxylate + 2 H+ + NADH  (cytosol)
   Genes: ERR1204023.contigs.RAST.CDS.442

Genes: ERR1204023.contigs.RAST.CDS.1028, ERR1204023.contigs.RAST.CDS.1025, ERR1204023.contigs.RAST.CDS.835, ERR1204023.contigs.RAST.CDS.1027, ERR1204023.contigs.RAST.CDS.838, ERR1204023.contigs.RAST.CDS.818, ERR1204023.contigs.RAST.CDS.2517, ERR1204023.contigs.RAST.CDS.2389, ERR1204023.contigs.RAST.CDS.1825, ERR1204023.contigs.RAST.CDS.345, ERR1204023.contigs.RAST.CDS.344, ERR1204023.contigs.RAST.CDS.2865, ERR1204023.contigs.RAST.CDS.185, ERR1204023.contigs.RAST.CDS.442

Subsystem: Arginine and proline metabolism